Protein export - Clostridium botulinum A ATCC 3502
KEGG pathway cbo03060
Organism: Clostridium botulinum A ATCC 3502 (Prokaryotes > Bacteria > Clostridia > Clostridium)
Genes are placed on KEGG's reference pathway by orthology. The organism may not use every step.
Only part of this genome's gene assignments is listed here.
Class: Genetic Information Processing > Folding, sorting and degradation

[Genes]
- arsA (CBO0755): arsenical pump-driving ATPase [K01551; EC 7.3.2.7, 7.3.-.-]
- secA (CBO0173): preprotein translocase subunit [K03070; EC 7.4.2.8]
- secD (CBO3063): preprotein translocase subunit SecD [K03072]
- secE (CBO3494): preprotein translocase SecE subunit [K03073]
- secF (CBO3062): preprotein translocase subunit SecF [K03074]
- secG (CBO0231): probable protein-export membrane protein [K03075]
- secY (CBO3461): preprotein translocase SecY subunit [K03076]
- CBO0574: signal peptidase [K03100; EC 3.4.21.89]
- CBO2443: putative signal peptidase I [K03100; EC 3.4.21.89]
- lspA (CBO1475): lipoprotein signal peptidase [K03101; EC 3.4.23.36]
- ffh (CBO2449): signal recognition particle protein [K03106; EC 3.6.5.4]
- CBO2451: putative signal recognition particle [K03110]
- CBO3067: putative protein translocase subunit [K03210]
- spoIIIJ (CBO3645): membrane protein [K03217]
